Tyrosine metabolism in Achromobacter xylosoxidans
Subsystem of Achromobacter xylosoxidans GCA_001707475.1 (cristalzucsd/Achromobacter_xylosoxidans), a genome-scale metabolic model of Achromobacter xylosoxidans. It holds 4 reactions and 4 genes.
The model file names no subsystems; reactions are grouped by the subsystem or pathway that their identifiers have in BiGG, VMH, KEGG or MetaCyc, so a group may be only a fragment of its pathway.

- 3-(4-Hydroxyphenyl)pyruvate + O2 → CO2 + Homogentisate in the cytoplasm. 4 Hydroxyphenylpyruvateoxygen oxidoreductase (EC 1.13.11.27), encoded by G_OCZ71201__46__1.
- O2 + Homogentisate → H+ + 4 Maleylacetoacetate in the cytoplasm. Homogentisateoxygen 1 2 oxidoreductase decyclizing (EC 1.13.11.5), encoded by G_OCZ66837__46__1 or G_OCZ66837__46__1.
- 4 Maleylacetoacetate → 4 Fumarylacetoacetate in the cytoplasm. Maleylacetoacetate isomerase (EC 5.2.1.2), encoded by G_OCZ99818__46__1.
- H2O + 4 Fumarylacetoacetate → H+ + Acetoacetate + Fumarate in the cytoplasm. Fumarylacetoacetase (EC 3.7.1.2), encoded by G_OCZ66836__46__1.

Genes: G_OCZ71201__46__1, G_OCZ99818__46__1, G_OCZ66836__46__1, G_OCZ66837__46__1